# Cardiolipin Biosynthesis CL(10:0/a-17:0/i-21:0/a-25:0) (SMP0602244)

Organism: Rattus norvegicus
Category: Metabolite Pathway / Metabolic
Propagated by homology from SMP0180071

## Description
Cardiolipin (CL) is an important component of the inner mitochondrial membrane where it constitutes about 20% of the total lipid composition. It is essential for the optimal function of numerous enzymes that are involved in mitochondrial energy metabolism (Wikipedia). Cardiolipin biosynthesis occurs mainly in the mitochondria, but there also exists an alternative synthesis route for CDP-diacylglycerol that takes place in the endoplasmic reticulum. This second route may supplement this pathway. All membrane-localized enzymes are coloured dark green in the image. First, dihydroxyacetone phosphate (or glycerone phosphate) from glycolysis is used by the cytosolic enzyme glycerol-3-phosphate dehydrogenase [NAD(+)] to synthesize sn-glycerol 3-phosphate. Second, the mitochondrial outer membrane enzyme glycerol-3-phosphate acyltransferase esterifies an acyl-group to the sn-1 position of sn-glycerol 3-phosphate to form 1-acyl-sn-glycerol 3-phosphate (lysophosphatidic acid or LPA). Third, the enzyme 1-acyl-sn-glycerol-3-phosphate acyltransferase converts LPA into phosphatidic acid (PA or 1,2-diacyl-sn-glycerol 3-phosphate) by esterifying an acyl-group to the sn-2 position of the glycerol backbone. PA is then transferred to the inner mitochondrial membrane to continue cardiolipin synthesis. Fourth, magnesium-dependent phosphatidate cytidylyltransferase catalyzes the conversion of PA into CDP-diacylglycerol. Fifth, CDP-diacylglycerol--glycerol-3-phosphate 3-phosphatidyltransferase synthesizes phosphatidylglycerophosphate (PGP). Sixth, phosphatidylglycerophosphatase and protein-tyrosine phosphatase dephosphorylates PGP to form phosphatidylglycerol (PG). Last, cardiolipin synthase catalyzes the synthesis of cardiolipin by transferring a phosphatidyl group from a second CDP-diacylglycerol to PG. It requires a divalent metal cation cofactor.

## References
PMID 15057822, PMID 22673903, PMID 15489334, PMID 15632090